N-Glycan Degradation in an organism or community that the file does not name
Subsystem of Skeletal Muscle ['T1(81398)'] (ACabbia/tissueModels-distance), a genome-scale metabolic model of an organism or community that the file does not name. It holds 11 reactions and 10 genes.
The model file names no subsystems; reactions are grouped by the subsystem or pathway that their identifiers have in BiGG, VMH, KEGG or MetaCyc, so a group may be only a fragment of its pathway.

1. alpha-fucosidase, lysosomal (FUCASEly)
   water + PA6 => L-fucose + de-Fuc form of PA6  (lysosome)
   Genes: HGNC:4006

2. glycosylasparaginase, lysosomal (GASNASEly)
   water + de-Fuc form of PA6 => protein-linked asparagine residue (N-glycosylation site) + de-Fuc form of PA6 (w/o peptide linkage)  (lysosome)
   Genes: HGNC:318

3. endo-beta-N-acetylglucosaminidase, lysosomal (ENGASEly)
   water + de-Fuc form of PA6 (w/o peptide linkage) => aldehydo-N-acetyl-D-glucosamine + de-Fuc, reducing GlcNAc removed form of PA6 (w/o peptide linkage)  (lysosome)

4. sialidase, lysosomal (SIAASEly)
   2 water + de-Fuc, reducing GlcNAc removed form of PA6 (w/o peptide linkage) => 2 N-acetylneuraminate + de-Fuc, reducing GlcNAc removed, de-Sia form of PA6 (w/o peptide linkage)  (lysosome)
   Genes: HGNC:4122 and HGNC:4298 and HGNC:7758 and HGNC:9251

5. beta-galactosidase, lysosomal (GALASE1ly)
   2 water + de-Fuc, reducing GlcNAc removed, de-Sia form of PA6 (w/o peptide linkage) => 2 D-galactose + de-Fuc, reducing GlcNAc removed, de-Sia, de-Gal form of PA6 (w/o peptide linkage)  (lysosome)
   Genes: (HGNC:4122 and HGNC:4298 and HGNC:7758 and HGNC:9251) or (HGNC:4298 and HGNC:9251)

6. beta-N-acetylhexosaminidase, lysosomal (AHEXASEly)
   2 water + de-Fuc, reducing GlcNAc removed, de-Sia, de-Gal form of PA6 (w/o peptide linkage) => 2 aldehydo-N-acetyl-D-glucosamine + (alpha-D-mannosyl)2-beta-D-mannosyl-N-acetylglucosamine  (lysosome)
   Genes: (HGNC:4878 and HGNC:4879) or HGNC:4878 or HGNC:4879

7. alpha-mannosidase, lysosomal (A_MANASEly)
   2 water + (alpha-D-mannosyl)2-beta-D-mannosyl-N-acetylglucosamine => 2 D-mannose + beta-1,4-mannose-N-acetylglucosamine  (lysosome)
   Genes: HGNC:6826

8. beta-mannosidase, lysosomal (B_MANNASEly)
   water + beta-1,4-mannose-N-acetylglucosamine => aldehydo-N-acetyl-D-glucosamine + D-mannose  (lysosome)
   Genes: HGNC:6831

9. glycosylasparaginase, lysosomal (GASNASE2ly)
   water + N-Acetyl-beta-D-glucosaminyl-1,2-alpha-D-mannosyl-1,3-(N-acetyl-beta-D-glucosaminyl-1,2-alpha-D-mannosyl-1,6)-(N-acetyl-beta-D-glucosaminyl-1,4)-beta-D-mannosyl-1,4-N-acetyl-beta-D-glucosaminyl-R => protein-linked asparagine residue (N-glycosylation site) + n2m2nmasn (w/o peptide linkage)  (lysosome)
   Genes: HGNC:318

10. endo-beta-N-acetylglucosaminidase, lysosomal (ENGASE2ly)
   water + n2m2nmasn (w/o peptide linkage) => aldehydo-N-acetyl-D-glucosamine + reducing GlcNAc removed form of n2m2nmasn (w/o peptide)  (lysosome)

11. beta-N-acetylhexosaminidase, lysosomal (AHEXASE2ly)
   3 water + reducing GlcNAc removed form of n2m2nmasn (w/o peptide) => 3 aldehydo-N-acetyl-D-glucosamine + (alpha-D-mannosyl)2-beta-D-mannosyl-N-acetylglucosamine  (lysosome)
   Genes: (HGNC:4878 and HGNC:4879) or HGNC:4878 or HGNC:4879